Mergem of CHO translated to metanetx (mergem v1.1.0) (natJimenez/eukaryo_methods): L-lysine degradation II (L-pipecolate pathway)
Organism: an organism or community that the file does not name
9 reactions and 2 genes.

- H+ + 1-piperideine-2-carboxylate + H2O ⇌ 6-amino-2-oxohexanoate in the cytosol. RXN-8172, no gene assigned.
- L-lysine + 2-oxoglutarate ⇌ 6-amino-2-oxohexanoate + L-glutamate in the cytosol. RXN66-565, no gene assigned.
- L-2-aminoadipate + 2-oxoglutarate ⇌ 2-oxoadipate + L-glutamate in the cytosol. 2-AMINOADIPATE-AMINOTRANSFERASE-RXN, no gene assigned.
- 2-oxoadipate + NAD+ + CoA → CO2 + NADH + glutaryl-CoA in the cytosol. oxoglutarate dehydrogenase (NAD+), encoded by gp_EGW__ZERO____EIGHT____SIX____THREE____FOUR______FOUR____SIX______ONE__.
- L-lysine + H2O + dioxygen → 6-amino-2-oxohexanoate + ammonium + hydrogen peroxide in the cytosol. L-LYSINE-OXIDASE-RXN, no gene assigned.
- 1-piperideine 6-carboxylate + NADPH + 2 H+ → L-pipecolate + NADP+ in the cytosol. RXN-16267, no gene assigned.
- L-pipecolate + dioxygen → H+ + 1-piperideine 6-carboxylate + hydrogen peroxide in the cytosol. pipecolate oxidase, encoded by gp_EGW__ONE____FOUR____NINE____EIGHT____FIVE______FOUR____SIX______ONE__.
- 1-piperideine 6-carboxylate + NAD(P)+ + 2 H2O → L-2-aminoadipate + NAD(P)H + H+ in the cytosol. RXN-10855, no gene assigned.
- 1-piperideine-2-carboxylate + NAD(P)H + 2 H+ → L-pipecolate + NAD(P)+ in the cytosol. RXN-8166, no gene assigned.